GCA_025148125.1 (dienerlab/2026_strain_course): tetrapyrrole biosynthesis I (from glutamate)
Organism: an organism or community that the file does not name
6 reactions and 6 genes.

- 2 5-Aminolevulinate -> 2 H2O + H+ + Porphobilinogen in the cytosol. 5-aminolevulinate hydro-lyase (adding 5-aminolevulinate and cyclizing; porphobilinogen-forming) (EC 4.2.1.24), encoded by CP102267_1_1408.
- H2O + 4 Porphobilinogen -> 4 NH3 + Hydroxymethylbilane in the cytosol. porphobilinogen:(4-[2-carboxyethyl]-3-[carboxymethyl]pyrrol-2-yl)methyltransferase (hydrolysing) (EC 2.5.1.61), encoded by CP102267_1_1406.
- Hydroxymethylbilane <-> H2O + UroporphyrinogenIII in the cytosol. Hydroxymethylbilane hydro-lyase(cyclizing) (EC 4.2.1.75), encoded by CP102267_1_1407.
- 5-Aminolevulinate <-> L-Glutamate1-semialdehyde in the cytosol. (S)-4-Amino-5-oxopentanoate 4,5-aminomutase (EC 5.4.3.8), encoded by CP102267_1_1409.
- H+ + NADPH + L-Glutamyl-tRNA-Glu -> NADP + L-Glutamate1-semialdehyde + tRNA-Glu in the cytosol. L-glutamate-semialdehyde: NADP+ oxidoreductase(L-glutamyl-tRNA(Glu)-forming) (EC 1.2.1.70), encoded by CP102267_1_1404.
- ATP + L-Glutamate + tRNA-Glu -> PPi + H+ + AMP + L-Glutamyl-tRNA-Glu in the cytosol. L-Glutamate:tRNA(Glu) ligase (AMP-forming) (EC 6.1.1.17), encoded by CP102267_1_2773.

Genes: CP102267_1_1408, CP102267_1_1406, CP102267_1_1409, CP102267_1_1407, CP102267_1_1404, CP102267_1_2773